Glycerophospholipid Metabolism in an organism or community that the file does not name (part 1 of 2)
Subsystem of iECED1_1282 (pascalaldo/bigg_models_data), a genome-scale metabolic model of an organism or community that the file does not name. It holds 246 reactions and 24 genes.

1. acyl-(acyl carrier protein):phosphate acyltransferase (C12:0)
   H+ + Phosphate + Dodecanoyl-ACP (n-C12:0ACP) -> Dodecanoly-phosphate (n-C12:0) + acyl carrier protein  (cytosol)
   Genes: ECED1_1237 and ECED1_1233

2. acyl-phosphate:glycerol-3-phosphate acyltransferase (C12:0)
   Glycerol 3-phosphate + Dodecanoly-phosphate (n-C12:0) -> H+ + Phosphate + 1-dodecanoyl-sn-glycerol 3-phosphate  (cytosol)
   Genes: ECED1_3728

3. 1-tetradecanoyl-sn-glycerol 3-phosphate O-acyltransferase (n-C12:0), EC 2.3.1.51
   Dodecanoyl-ACP (n-C12:0ACP) + 1-dodecanoyl-sn-glycerol 3-phosphate -> acyl carrier protein + 1,2-didodecanoyl-sn-glycerol 3-phosphate  (cytosol)
   Genes: ECED1_3676

4. CDP-diacylglycerol synthetase (n-C12:0), EC 2.7.7.41
   H+ + 1,2-didodecanoyl-sn-glycerol 3-phosphate + CTP -> CDP-1,2-didodecanoylglycerol + Diphosphate  (cytosol)
   Genes: ECED1_0181

5. CDP-Diacylglycerol pyrophostatase (n-C12:0), EC 3.6.1.26
   CDP-1,2-didodecanoylglycerol + H2O -> 2 H+ + CMP + 1,2-didodecanoyl-sn-glycerol 3-phosphate  (cytosol)
   Genes: ECED1_4620

6. Phosphatidate phosphatase (n-C12:0)
   1,2-didodecanoyl-sn-glycerol 3-phosphate + H2O -> Phosphate + 1,2-Diacyl-sn-glycerol (didodecanoyl, n-C12:0)  (cytosol)
   Genes: ECED1_1488

7. diacylglycerol kinase (n-C12:0)
   ATP + 1,2-Diacyl-sn-glycerol (didodecanoyl, n-C12:0) -> H+ + ADP + 1,2-didodecanoyl-sn-glycerol 3-phosphate  (cytosol)
   Genes: ECED1_4757

8. Phosphatidylglycerol synthase (n-C12:0), EC 2.7.8.5
   Glycerol 3-phosphate + CDP-1,2-didodecanoylglycerol -> H+ + CMP + Phosphatidylglycerophosphate (didodecanoyl, n-C12:0)  (cytosol)
   Genes: ECED1_2177

9. phosphatidylglycerol phosphate phosphatase (n-C14:0), EC 3.1.3.27
   Phosphatidylglycerophosphate (didodecanoyl, n-C12:0) + H2O -> Phosphatidylglycerol (didodecanoyl, n-C12:0) + Phosphate  (cytosol)
   Genes: ECED1_1488 or ECED1_0441

10. Lysophospholipase L2 (acyltransferase, 2-acyl-glycerophosphoethanolamine, n-C12:0)
   Phosphatidylglycerol (didodecanoyl, n-C12:0) + 2-Acyl-sn-glycero-3-phosphoethanolamine (n-C12:0) -> acyl phosphatidylglycerol (n-C12:0) + sn-Glycero-3-phosphoethanolamine  (cytosol)
   Genes: ECED1_4510

11. Glycerophosphodiester phosphodiesterase (Glycerophosphoethanolamine), EC 3.1.4.2, 3.1.4.46
   sn-Glycero-3-phosphoethanolamine + H2O -> H+ + Ethanolamine + Glycerol 3-phosphate  (cytosol)
   Genes: ECED1_4122

12. acyl-phosphate:glycerol-3-phosphate acyltransferase (C14:0)
   Tetradecanoyl-phosphate (n-C14:0) + Glycerol 3-phosphate -> H+ + Phosphate + 1-tetradecanoyl-sn-glycerol 3-phosphate  (cytosol)
   Genes: ECED1_3728

13. 1-tetradecanoyl-sn-glycerol 3-phosphate O-acyltransferase (n-C14:0), EC 2.3.1.51
   1-tetradecanoyl-sn-glycerol 3-phosphate + Myristoyl-ACP (n-C14:0ACP) -> 1,2-ditetradecanoyl-sn-glycerol 3-phosphate + acyl carrier protein  (cytosol)
   Genes: ECED1_3676

14. CDP-diacylglycerol synthetase (n-C14:0), EC 2.7.7.41
   H+ + 1,2-ditetradecanoyl-sn-glycerol 3-phosphate + CTP -> CDP-1,2-ditetradecanoylglycerol + Diphosphate  (cytosol)
   Genes: ECED1_0181

15. CDP-Diacylglycerol pyrophostatase (n-C14:0), EC 3.6.1.26
   CDP-1,2-ditetradecanoylglycerol + H2O -> 2 H+ + CMP + 1,2-ditetradecanoyl-sn-glycerol 3-phosphate  (cytosol)
   Genes: ECED1_4620

16. Phosphatidate phosphatase (n-C14:0)
   1,2-ditetradecanoyl-sn-glycerol 3-phosphate + H2O -> Phosphate + 1,2-Diacyl-sn-glycerol (ditetradecanoyl, n-C14:0)  (cytosol)
   Genes: ECED1_1488

17. diacylglycerol kinase (n-C14:0)
   ATP + 1,2-Diacyl-sn-glycerol (ditetradecanoyl, n-C14:0) -> H+ + 1,2-ditetradecanoyl-sn-glycerol 3-phosphate + ADP  (cytosol)
   Genes: ECED1_4757

18. Phosphatidylglycerol synthase (n-C14:0)
   CDP-1,2-ditetradecanoylglycerol + Glycerol 3-phosphate -> H+ + Phosphatidylglycerophosphate (ditetradecanoyl, n-C14:0) + CMP  (cytosol)
   Genes: ECED1_2177

19. phosphatidylglycerol phosphate phosphatase (n-C14:0)
   Phosphatidylglycerophosphate (ditetradecanoyl, n-C14:0) + H2O -> Phosphate + Phosphatidylglycerol (ditetradecanoyl, n-C14:0)  (cytosol)
   Genes: ECED1_1488 or ECED1_0441

20. Lysophospholipase L2 (acyltransferase, 2-acyl-glycerophosphoethanolamine, n-C14:0)
   2-Acyl-sn-glycero-3-phosphoethanolamine (n-C14:0) + Phosphatidylglycerol (ditetradecanoyl, n-C14:0) -> acyl phosphatidylglycerol (n-C14:0) + sn-Glycero-3-phosphoethanolamine  (cytosol)
   Genes: ECED1_4510

21. Lysophospholipase L2 (acyltransferase, 2-acyl-glycerophosphoglycerol, n-C14:0)
   Phosphatidylglycerol (ditetradecanoyl, n-C14:0) + 2-Acyl-sn-glycero-3-phosphoglycerol (n-C14:0) -> Glycerophosphoglycerol + acyl phosphatidylglycerol (n-C14:0)  (cytosol)
   Genes: ECED1_4510

22. Glycerophosphodiester phosphodiesterase (Glycerophosphoglycerol), EC 3.1.4.46
   Glycerophosphoglycerol + H2O -> H+ + Glycerol + Glycerol 3-phosphate  (cytosol)
   Genes: ECED1_4122

23. acyl-phosphate:glycerol-3-phosphate acyltransferase (C14:1)
   Glycerol 3-phosphate + Tetradecanoyl-phosphate (n-C14:1) -> H+ + 1-tetradec-7-enoyl-sn-glycerol 3-phosphate + Phosphate  (cytosol)
   Genes: ECED1_3728

24. 1-tetradec-7-enoyl-sn-glycerol 3-phosphate O-acyltransferase (n-C14:1), EC 2.3.1.51
   1-tetradec-7-enoyl-sn-glycerol 3-phosphate + cis-tetradec-7-enoyl-[acyl-carrier protein] (n-C14:1) -> acyl carrier protein + 1,2-ditetradec-7-enoyl-sn-glycerol 3-phosphate  (cytosol)
   Genes: ECED1_3676

25. CDP-diacylglycerol synthetase (n-C14:1), EC 2.7.7.41
   H+ + CTP + 1,2-ditetradec-7-enoyl-sn-glycerol 3-phosphate -> CDP-1,2-ditetradec-7-enoylglycerol + Diphosphate  (cytosol)
   Genes: ECED1_0181

26. CDP-Diacylglycerol pyrophostatase (n-C14:1), EC 3.6.1.26
   CDP-1,2-ditetradec-7-enoylglycerol + H2O -> 2 H+ + CMP + 1,2-ditetradec-7-enoyl-sn-glycerol 3-phosphate  (cytosol)
   Genes: ECED1_4620

27. Phosphatidate phosphatase (n-C14:1)
   H2O + 1,2-ditetradec-7-enoyl-sn-glycerol 3-phosphate -> Phosphate + 1,2-Diacyl-sn-glycerol (ditetradec-7-enoyl, n-C14:1)  (cytosol)
   Genes: ECED1_1488

28. diacylglycerol kinase (n-C14:1)
   ATP + 1,2-Diacyl-sn-glycerol (ditetradec-7-enoyl, n-C14:1) -> H+ + 1,2-ditetradec-7-enoyl-sn-glycerol 3-phosphate + ADP  (cytosol)
   Genes: ECED1_4757

29. Phosphatidylglycerol synthase (n-C14:1)
   CDP-1,2-ditetradec-7-enoylglycerol + Glycerol 3-phosphate -> H+ + Phosphatidylglycerophosphate (ditetradec-7-enoyl, n-C14:1) + CMP  (cytosol)
   Genes: ECED1_2177

30. phosphatidylglycerol phosphate phosphatase (n-C14:1)
   Phosphatidylglycerophosphate (ditetradec-7-enoyl, n-C14:1) + H2O -> Phosphate + Phosphatidylglycerol (ditetradec-7-enoyl, n-C14:1)  (cytosol)
   Genes: ECED1_1488 or ECED1_0441

31. Lysophospholipase L2 (acyltransferase, 2-acyl-glycerophosphoethanolamine, n-C14:1)
   2-Acyl-sn-glycero-3-phosphoethanolamine (n-C14:1) + Phosphatidylglycerol (ditetradec-7-enoyl, n-C14:1) -> sn-Glycero-3-phosphoethanolamine + acyl phosphatidylglycerol (n-C14:1)  (cytosol)
   Genes: ECED1_4510

32. Lysophospholipase L2 (acyltransferase, 2-acyl-glycerophosphoglycerol, n-C14:1)
   Phosphatidylglycerol (ditetradec-7-enoyl, n-C14:1) + 2-Acyl-sn-glycero-3-phosphoglycerol (n-C14:1) -> Glycerophosphoglycerol + acyl phosphatidylglycerol (n-C14:1)  (cytosol)
   Genes: ECED1_4510

33. Phosphatidylserine syntase (n-C14:1)
   CDP-1,2-ditetradec-7-enoylglycerol + L-Serine -> H+ + phosphatidylserine (ditetradec-7-enoyl, n-C14:1) + CMP  (cytosol)
   Genes: ECED1_3017

34. Phosphatidylserine decarboxylase (n-C14:1)
   phosphatidylserine (ditetradec-7-enoyl, n-C14:1) + H+ -> phosphatidylethanolamine (ditetradec-7-enoyl, n-C14:1) + CO2  (cytosol)
   Genes: ECED1_4947

35. acyl-phosphate:glycerol-3-phosphate acyltransferase (C16:0)
   Glycerol 3-phosphate + Hexadecanoyl-phosphate (n-C16:0) -> H+ + Phosphate + 1-hexadecanoyl-sn-glycerol 3-phosphate  (cytosol)
   Genes: ECED1_3728

36. 1-hexadecanoyl-sn-glycerol 3-phosphate O-acyltransferase (n-C16:0), EC 2.3.1.51
   Palmitoyl-ACP (n-C16:0ACP) + 1-hexadecanoyl-sn-glycerol 3-phosphate -> 1,2-dihexadecanoyl-sn-glycerol 3-phosphate + acyl carrier protein  (cytosol)
   Genes: ECED1_3676

37. CDP-diacylglycerol synthetase (n-C16:0), EC 2.7.7.41
   H+ + 1,2-dihexadecanoyl-sn-glycerol 3-phosphate + CTP -> CDP-1,2-dihexadecanoylglycerol + Diphosphate  (cytosol)
   Genes: ECED1_0181

38. CDP-Diacylglycerol pyrophostatase (n-C16:0), EC 3.6.1.26
   CDP-1,2-dihexadecanoylglycerol + H2O -> 2 H+ + CMP + 1,2-dihexadecanoyl-sn-glycerol 3-phosphate  (cytosol)
   Genes: ECED1_4620

39. Phosphatidate phosphatase (n-C16:0), EC 3.1.3.4
   1,2-dihexadecanoyl-sn-glycerol 3-phosphate + H2O -> Phosphate + 1,2-Diacyl-sn-glycerol (dihexadecanoyl, n-C16:0)  (cytosol)
   Genes: ECED1_1488

40. diacylglycerol kinase (n-C16:0), EC 2.7.1.107
   ATP + 1,2-Diacyl-sn-glycerol (dihexadecanoyl, n-C16:0) -> H+ + 1,2-dihexadecanoyl-sn-glycerol 3-phosphate + ADP  (cytosol)
   Genes: ECED1_4757

41. Phosphatidylglycerol synthase (n-C16:0), EC 2.7.8.5
   CDP-1,2-dihexadecanoylglycerol + Glycerol 3-phosphate -> H+ + CMP + Phosphatidylglycerophosphate (dihexadecanoyl, n-C16:0)  (cytosol)
   Genes: ECED1_2177

42. phosphatidylglycerol phosphate phosphatase (n-C16:0), EC 3.1.3.27
   Phosphatidylglycerophosphate (dihexadecanoyl, n-C16:0) + H2O -> Phosphate + Phosphatidylglycerol (dihexadecanoyl, n-C16:0)  (cytosol)
   Genes: ECED1_0441 or ECED1_1488

43. Lysophospholipase L2 (acyltransferase, 2-acyl-glycerophosphoethanolamine, n-C16:0)
   2-Acyl-sn-glycero-3-phosphoethanolamine (n-C16:0) + Phosphatidylglycerol (dihexadecanoyl, n-C16:0) -> sn-Glycero-3-phosphoethanolamine + acyl phosphatidylglycerol (n-C16:0)  (cytosol)
   Genes: ECED1_4510

44. Lysophospholipase L2 (acyltransferase, 2-acyl-glycerophosphoglycerol, n-C16:0)
   2-Acyl-sn-glycero-3-phosphoglycerol (n-C16:0) + Phosphatidylglycerol (dihexadecanoyl, n-C16:0) -> Glycerophosphoglycerol + acyl phosphatidylglycerol (n-C16:0)  (cytosol)
   Genes: ECED1_4510

45. Phosphatidylserine syntase (n-C16:0), EC 2.7.8.8
   CDP-1,2-dihexadecanoylglycerol + L-Serine -> H+ + CMP + phosphatidylserine (dihexadecanoyl, n-C16:0)  (cytosol)
   Genes: ECED1_3017

46. Phosphatidylserine decarboxylase (n-C16:0), EC 4.1.1.65
   H+ + phosphatidylserine (dihexadecanoyl, n-C16:0) -> phosphatidylethanolamine (dihexadecanoyl, n-C16:0) + CO2  (cytosol)
   Genes: ECED1_4947

47. acyl-phosphate:glycerol-3-phosphate acyltransferase (C16:1)
   Hexadecanoyl-phosphate (n-C16:1) + Glycerol 3-phosphate -> H+ + Phosphate + 1-hexadec-9-enoyl-sn-glycerol 3-phosphate  (cytosol)
   Genes: ECED1_3728

48. 1-hexadec-7-enoyl-sn-glycerol 3-phosphate O-acyltransferase (n-C16:1), EC 2.3.1.51
   cis-hexadec-9-enoyl-[acyl-carrier protein] (n-C16:1) + 1-hexadec-9-enoyl-sn-glycerol 3-phosphate -> 1,2-dihexadec-9-enoyl-sn-glycerol 3-phosphate + acyl carrier protein  (cytosol)
   Genes: ECED1_3676

49. CDP-diacylglycerol synthetase (n-C16:1), EC 2.7.7.41
   H+ + 1,2-dihexadec-9-enoyl-sn-glycerol 3-phosphate + CTP -> CDP-1,2-dihexadec-9-enoylglycerol + Diphosphate  (cytosol)
   Genes: ECED1_0181

50. CDP-Diacylglycerol pyrophostatase (n-C16:1), EC 3.6.1.26
   CDP-1,2-dihexadec-9-enoylglycerol + H2O -> 2 H+ + 1,2-dihexadec-9-enoyl-sn-glycerol 3-phosphate + CMP  (cytosol)
   Genes: ECED1_4620

51. Phosphatidate phosphatase (n-C16:1)
   1,2-dihexadec-9-enoyl-sn-glycerol 3-phosphate + H2O -> Phosphate + 1,2-Diacyl-sn-glycerol (dihexadec-9-enoyl, n-C16:1)  (cytosol)
   Genes: ECED1_1488

52. diacylglycerol kinase (n-C16:1)
   ATP + 1,2-Diacyl-sn-glycerol (dihexadec-9-enoyl, n-C16:1) -> H+ + 1,2-dihexadec-9-enoyl-sn-glycerol 3-phosphate + ADP  (cytosol)
   Genes: ECED1_4757

53. Phosphatidylglycerol synthase (n-C16:1), EC 2.7.8.5
   CDP-1,2-dihexadec-9-enoylglycerol + Glycerol 3-phosphate -> H+ + Phosphatidylglycerophosphate (dihexadec-9-enoyl, n-C16:1) + CMP  (cytosol)
   Genes: ECED1_2177

54. phosphatidylglycerol phosphate phosphatase (n-C16:1), EC 3.1.3.27
   Phosphatidylglycerophosphate (dihexadec-9-enoyl, n-C16:1) + H2O -> Phosphate + Phosphatidylglycerol (dihexadec-9-enoyl, n-C16:1)  (cytosol)
   Genes: ECED1_1488 or ECED1_0441

55. cyclopropane fatty acid synthase (Phosphatidylglycerol, n-C16:0), EC 2.1.1.79
   2 S-Adenosyl-L-methionine + Phosphatidylglycerol (dihexadec-9-enoyl, n-C16:1) -> 2 H+ + cyclopropane phosphatidylglycerol (dihexadec-9,10-cyclo-anoyl, n-C16:0 cyclo) + 2 S-Adenosyl-L-homocysteine  (cytosol)
   Genes: ECED1_1860

56. Lysophospholipase L2 (acyltransferase, 2-acyl-glycerophosphoethanolamine, n-C16:1)
   Phosphatidylglycerol (dihexadec-9-enoyl, n-C16:1) + 2-Acyl-sn-glycero-3-phosphoethanolamine (n-C16:1) -> acyl phosphatidylglycerol (n-C16:1) + sn-Glycero-3-phosphoethanolamine  (cytosol)
   Genes: ECED1_4510

57. Lysophospholipase L2 (acyltransferase, 2-acyl-glycerophosphoglycerol, n-C16:1)
   Phosphatidylglycerol (dihexadec-9-enoyl, n-C16:1) + 2-Acyl-sn-glycero-3-phosphoglycerol (n-C16:1) -> Glycerophosphoglycerol + acyl phosphatidylglycerol (n-C16:1)  (cytosol)
   Genes: ECED1_4510

58. Phosphatidylserine syntase (n-C16:1), EC 2.7.8.8
   L-Serine + CDP-1,2-dihexadec-9-enoylglycerol -> H+ + CMP + phosphatidylserine (dihexadec-9-enoyl, n-C16:1)  (cytosol)
   Genes: ECED1_3017

59. Phosphatidylserine decarboxylase (n-C16:1), EC 4.1.1.65
   H+ + phosphatidylserine (dihexadec-9-enoyl, n-C16:1) -> phosphatidylethanolamine (dihexadec-9enoyl, n-C16:1) + CO2  (cytosol)
   Genes: ECED1_4947

60. cyclopropane fatty acid synthase (Phosphatidylethanolamine, n-C16:0), EC 2.1.1.79
   2 S-Adenosyl-L-methionine + phosphatidylethanolamine (dihexadec-9enoyl, n-C16:1) -> 2 H+ + cyclopropane phosphatidylethanolamine (dihexadec-9,10-cyclo-anoyl, n-C16:0 cyclo) + 2 S-Adenosyl-L-homocysteine  (cytosol)
   Genes: ECED1_1860

61. acyl-phosphate:glycerol-3-phosphate acyltransferase (C18:0)
   Glycerol 3-phosphate + Octadecanoyl-phosphate (n-C18:0) -> H+ + Phosphate + 1-octadecanoyl-sn-glycerol 3-phosphate  (cytosol)
   Genes: ECED1_3728

62. 1-octadecanoyl-sn-glycerol 3-phosphate O-acyltransferase (n-C18:0), EC 2.3.1.51
   Octadecanoyl-ACP (n-C18:0ACP) + 1-octadecanoyl-sn-glycerol 3-phosphate -> acyl carrier protein + 1,2-dioctadecanoyl-sn-glycerol 3-phosphate  (cytosol)
   Genes: ECED1_3676

63. CDP-diacylglycerol synthetase (n-C18:0), EC 2.7.7.41
   H+ + 1,2-dioctadecanoyl-sn-glycerol 3-phosphate + CTP -> CDP-1,2-dioctadecanoylglycerol + Diphosphate  (cytosol)
   Genes: ECED1_0181

64. CDP-Diacylglycerol pyrophostatase (n-C18:0), EC 3.6.1.26
   H2O + CDP-1,2-dioctadecanoylglycerol -> 2 H+ + CMP + 1,2-dioctadecanoyl-sn-glycerol 3-phosphate  (cytosol)
   Genes: ECED1_4620

65. Phosphatidate phosphatase (n-C18:0)
   1,2-dioctadecanoyl-sn-glycerol 3-phosphate + H2O -> Phosphate + 1,2-Diacyl-sn-glycerol (dioctadecanoyl, n-C18:0)  (cytosol)
   Genes: ECED1_1488

66. diacylglycerol kinase (n-C18:0)
   ATP + 1,2-Diacyl-sn-glycerol (dioctadecanoyl, n-C18:0) -> H+ + 1,2-dioctadecanoyl-sn-glycerol 3-phosphate + ADP  (cytosol)
   Genes: ECED1_4757

67. Phosphatidylglycerol synthase (n-C18:0), EC 2.7.8.5
   Glycerol 3-phosphate + CDP-1,2-dioctadecanoylglycerol -> H+ + CMP + Phosphatidylglycerophosphate (dioctadecanoyl, n-C18:0)  (cytosol)
   Genes: ECED1_2177

68. phosphatidylglycerol phosphate phosphatase (n-C18:0), EC 3.1.3.27
   H2O + Phosphatidylglycerophosphate (dioctadecanoyl, n-C18:0) -> Phosphate + Phosphatidylglycerol (dioctadecanoyl, n-C18:0)  (cytosol)
   Genes: ECED1_0441 or ECED1_1488

69. Lysophospholipase L2 (acyltransferase, 2-acyl-glycerophosphoethanolamine, n-C18:0)
   Phosphatidylglycerol (dioctadecanoyl, n-C18:0) + 2-Acyl-sn-glycero-3-phosphoethanolamine (n-C18:0) -> acyl phosphatidylglycerol (n-C18:0) + sn-Glycero-3-phosphoethanolamine  (cytosol)
   Genes: ECED1_4510

70. Lysophospholipase L2 (acyltransferase, 2-acyl-glycerophosphoglycerol, n-C18:0)
   Phosphatidylglycerol (dioctadecanoyl, n-C18:0) + 2-Acyl-sn-glycero-3-phosphoglycerol (n-C18:0) -> Glycerophosphoglycerol + acyl phosphatidylglycerol (n-C18:0)  (cytosol)
   Genes: ECED1_4510

71. Phosphatidylserine syntase (n-C18:0), EC 2.7.8.8
   L-Serine + CDP-1,2-dioctadecanoylglycerol -> H+ + CMP + phosphatidylserine (dioctadecanoyl, n-C18:0)  (cytosol)
   Genes: ECED1_3017

72. Phosphatidylserine decarboxylase (n-C18:0), EC 4.1.1.65
   H+ + phosphatidylserine (dioctadecanoyl, n-C18:0) -> phosphatidylethanolamine (dioctadecanoyl, n-C18:0) + CO2  (cytosol)
   Genes: ECED1_4947

73. acyl-phosphate:glycerol-3-phosphate acyltransferase (C18:1)
   Octadecanoyl-phosphate (n-C18:1) + Glycerol 3-phosphate -> H+ + Phosphate + 1-octadec-11-enoyl-sn-glycerol 3-phosphate  (cytosol)
   Genes: ECED1_3728

74. 1-octadec-7-enoyl-sn-glycerol 3-phosphate O-acyltransferase (n-C18:1), EC 2.3.1.51
   1-octadec-11-enoyl-sn-glycerol 3-phosphate + cis-octadec-11-enoyl-[acyl-carrier protein] (n-C18:1) -> 1,2-dioctadec-11-enoyl-sn-glycerol 3-phosphate + acyl carrier protein  (cytosol)
   Genes: ECED1_3676

75. CDP-diacylglycerol synthetase (n-C18:1), EC 2.7.7.41
   1,2-dioctadec-11-enoyl-sn-glycerol 3-phosphate + H+ + CTP -> Diphosphate + CDP-1,2-dioctadec-11-enoylglycerol  (cytosol)
   Genes: ECED1_0181

76. CDP-Diacylglycerol pyrophostatase (n-C18:1), EC 3.6.1.26
   CDP-1,2-dioctadec-11-enoylglycerol + H2O -> 1,2-dioctadec-11-enoyl-sn-glycerol 3-phosphate + 2 H+ + CMP  (cytosol)
   Genes: ECED1_4620

77. Phosphatidate phosphatase (n-C18:1)
   1,2-dioctadec-11-enoyl-sn-glycerol 3-phosphate + H2O -> Phosphate + 1,2-Diacyl-sn-glycerol (dioctadec-11-enoyl, n-C18:1)  (cytosol)
   Genes: ECED1_1488

78. diacylglycerol kinase (n-C18:1)
   ATP + 1,2-Diacyl-sn-glycerol (dioctadec-11-enoyl, n-C18:1) -> H+ + ADP + 1,2-dioctadec-11-enoyl-sn-glycerol 3-phosphate  (cytosol)
   Genes: ECED1_4757

79. Phosphatidylglycerol synthase (n-C18:1), EC 2.7.8.5
   Glycerol 3-phosphate + CDP-1,2-dioctadec-11-enoylglycerol -> H+ + CMP + Phosphatidylglycerophosphate (dioctadec-11-enoyl, n-C18:1)  (cytosol)
   Genes: ECED1_2177

80. phosphatidylglycerol phosphate phosphatase (n-C18:1), EC 3.1.3.27
   Phosphatidylglycerophosphate (dioctadec-11-enoyl, n-C18:1) + H2O -> Phosphate + Phosphatidylglycerol (dioctadec-11-enoyl, n-C18:1)  (cytosol)
   Genes: ECED1_1488 or ECED1_0441

81. cyclopropane fatty acid synthase (Phosphatidylglycerol, n-C18:0), EC 2.1.1.79
   2 S-Adenosyl-L-methionine + Phosphatidylglycerol (dioctadec-11-enoyl, n-C18:1) -> 2 H+ + 2 S-Adenosyl-L-homocysteine + cyclopropane phosphatidylglycerol (dioctadec-11,12-cyclo-anoyl, n-C18:0 cyclo)  (cytosol)
   Genes: ECED1_1860

82. Lysophospholipase L2 (acyltransferase, 2-acyl-glycerophosphoethanolamine, n-C18:1)
   Phosphatidylglycerol (dioctadec-11-enoyl, n-C18:1) + 2-Acyl-sn-glycero-3-phosphoethanolamine (n-C18:1) -> sn-Glycero-3-phosphoethanolamine + acyl phosphatidylglycerol (n-C18:1)  (cytosol)
   Genes: ECED1_4510

83. Lysophospholipase L2 (acyltransferase, 2-acyl-glycerophosphoglycerol, n-C18:1)
   2-Acyl-sn-glycero-3-phosphoglycerol (n-C18:1) + Phosphatidylglycerol (dioctadec-11-enoyl, n-C18:1) -> Glycerophosphoglycerol + acyl phosphatidylglycerol (n-C18:1)  (cytosol)
   Genes: ECED1_4510

84. Phosphatidylserine syntase (n-C18:1), EC 2.7.8.8
   L-Serine + CDP-1,2-dioctadec-11-enoylglycerol -> H+ + phosphatidylserine (dioctadec-11-enoyl, n-C18:1) + CMP  (cytosol)
   Genes: ECED1_3017

85. Phosphatidylserine decarboxylase (n-C18:1), EC 4.1.1.65
   H+ + phosphatidylserine (dioctadec-11-enoyl, n-C18:1) -> phosphatidylethanolamine (dioctadec-11-enoyl, n-C18:1) + CO2  (cytosol)
   Genes: ECED1_4947

86. cyclopropane fatty acid synthase (Phosphatidylethanolamine, n-C18:0), EC 2.1.1.79
   2 S-Adenosyl-L-methionine + phosphatidylethanolamine (dioctadec-11-enoyl, n-C18:1) -> 2 H+ + cyclopropane phosphatidylethanolamine (dioctadec-11,12-cyclo-anoyl, n-C18:0 cyclo) + 2 S-Adenosyl-L-homocysteine  (cytosol)
   Genes: ECED1_1860

87. glycerol-3-phosphate acyltransferase (C12:0), EC 2.3.1.15
   Glycerol 3-phosphate + Dodecanoyl-ACP (n-C12:0ACP) -> acyl carrier protein + 1-dodecanoyl-sn-glycerol 3-phosphate  (cytosol)
   Genes: ECED1_1237 and ECED1_4756

88. glycerol-3-phosphate acyltransferase (C14:0), EC 2.3.1.15
   Glycerol 3-phosphate + Myristoyl-ACP (n-C14:0ACP) -> 1-tetradecanoyl-sn-glycerol 3-phosphate + acyl carrier protein  (cytosol)
   Genes: ECED1_1237 and ECED1_4756

89. glycerol-3-phosphate acyltransferase (C14:1), EC 2.3.1.15
   Glycerol 3-phosphate + cis-tetradec-7-enoyl-[acyl-carrier protein] (n-C14:1) -> 1-tetradec-7-enoyl-sn-glycerol 3-phosphate + acyl carrier protein  (cytosol)
   Genes: ECED1_1237 and ECED1_4756

90. glycerol-3-phosphate acyltransferase (C16:0), EC 2.3.1.15
   Glycerol 3-phosphate + Palmitoyl-ACP (n-C16:0ACP) -> acyl carrier protein + 1-hexadecanoyl-sn-glycerol 3-phosphate  (cytosol)
   Genes: ECED1_1237 and ECED1_4756

91. glycerol-3-phosphate acyltransferase (C16:1), EC 2.3.1.15
   cis-hexadec-9-enoyl-[acyl-carrier protein] (n-C16:1) + Glycerol 3-phosphate -> acyl carrier protein + 1-hexadec-9-enoyl-sn-glycerol 3-phosphate  (cytosol)
   Genes: ECED1_1237 and ECED1_4756

92. glycerol-3-phosphate acyltransferase (C18:0), EC 2.3.1.15
   Octadecanoyl-ACP (n-C18:0ACP) + Glycerol 3-phosphate -> 1-octadecanoyl-sn-glycerol 3-phosphate + acyl carrier protein  (cytosol)
   Genes: ECED1_1237 and ECED1_4756

93. glycerol-3-phosphate acyltransferase (C18:1), EC 2.3.1.15
   Glycerol 3-phosphate + cis-octadec-11-enoyl-[acyl-carrier protein] (n-C18:1) -> 1-octadec-11-enoyl-sn-glycerol 3-phosphate + acyl carrier protein  (cytosol)
   Genes: ECED1_1237 and ECED1_4756

94. Phosphatidylserine syntase (n-C14:0)
   CDP-1,2-ditetradecanoylglycerol + L-Serine -> H+ + CMP + phosphatidylserine (ditetradecanoyl, n-C14:0)  (cytosol)
   Genes: ECED1_3017

95. Phosphatidylserine decarboxylase (n-C14:0)
   H+ + phosphatidylserine (ditetradecanoyl, n-C14:0) -> phosphatidylethanolamine (ditetradecanoyl, n-C14:0) + CO2  (cytosol)
   Genes: ECED1_4947

96. Lysophospholipase L2 (acyltransferase, 2-acyl-glycerophosphoglycerol, n-C12:0)
   Phosphatidylglycerol (didodecanoyl, n-C12:0) + 2-Acyl-sn-glycero-3-phosphoglycerol (n-C12:0) -> Glycerophosphoglycerol + acyl phosphatidylglycerol (n-C12:0)  (cytosol)
   Genes: ECED1_4510

97. Phosphatidylserine syntase (n-C12:0), EC 2.7.8.8
   L-Serine + CDP-1,2-didodecanoylglycerol -> H+ + CMP + phosphatidylserine (didodecanoyl, n-C12:0)  (cytosol)
   Genes: ECED1_3017

98. Phosphatidylserine decarboxylase (n-C12:0), EC 4.1.1.65
   H+ + phosphatidylserine (didodecanoyl, n-C12:0) -> phosphatidylethanolamine (didodecanoyl, n-C12:0) + CO2  (cytosol)
   Genes: ECED1_4947

99. acylphosphatase (C12:0)
   Dodecanoly-phosphate (n-C12:0) + H2O -> 2 H+ + Dodecanoate (n-C12:0) + Phosphate  (cytosol)
   Genes: ECED1_0991

100. 2-acyl-glycerophospho-ethanolamine acyltransferase (n-C12:0)
   ATP + Dodecanoate (n-C12:0) + 2-Acyl-sn-glycero-3-phosphoethanolamine (n-C12:0) -> AMP + phosphatidylethanolamine (didodecanoyl, n-C12:0) + Diphosphate  (cytosol)
   Genes: ECED1_3292

101. 2-acyl-glycerophospho-glycerol acyltransferase (n-C12:0)
   Dodecanoate (n-C12:0) + 2-Acyl-sn-glycero-3-phosphoglycerol (n-C12:0) + ATP -> Phosphatidylglycerol (didodecanoyl, n-C12:0) + AMP + Diphosphate  (cytosol)
   Genes: ECED1_3292

102. acyl-(acyl carrier protein):phosphate acyltransferase (C14:0)
   H+ + Phosphate + Myristoyl-ACP (n-C14:0ACP) -> acyl carrier protein + Tetradecanoyl-phosphate (n-C14:0)  (cytosol)
   Genes: ECED1_1237 and ECED1_1233

103. acylphosphatase (C14:0)
   Tetradecanoyl-phosphate (n-C14:0) + H2O -> 2 H+ + Phosphate + tetradecanoate (n-C14:0)  (cytosol)
   Genes: ECED1_0991

104. 2-acyl-glycerophospho-ethanolamine acyltransferase (n-C14:0)
   2-Acyl-sn-glycero-3-phosphoethanolamine (n-C14:0) + ATP + tetradecanoate (n-C14:0) -> AMP + Diphosphate + phosphatidylethanolamine (ditetradecanoyl, n-C14:0)  (cytosol)
   Genes: ECED1_3292

105. 2-acyl-glycerophospho-glycerol acyltransferase (n-C14:0)
   ATP + tetradecanoate (n-C14:0) + 2-Acyl-sn-glycero-3-phosphoglycerol (n-C14:0) -> AMP + Phosphatidylglycerol (ditetradecanoyl, n-C14:0) + Diphosphate  (cytosol)
   Genes: ECED1_3292

106. acyl-(acyl carrier protein):phosphate acyltransferase (C14:1)
   H+ + Phosphate + cis-tetradec-7-enoyl-[acyl-carrier protein] (n-C14:1) -> acyl carrier protein + Tetradecanoyl-phosphate (n-C14:1)  (cytosol)
   Genes: ECED1_1237 and ECED1_1233

107. acylphosphatase (C14:1)
   Tetradecanoyl-phosphate (n-C14:1) + H2O -> 2 H+ + Phosphate + tetradecenoate (n-C14:1)  (cytosol)
   Genes: ECED1_0991

108. 2-acyl-glycerophospho-ethanolamine acyltransferase (n-C14:1)
   ATP + 2-Acyl-sn-glycero-3-phosphoethanolamine (n-C14:1) + tetradecenoate (n-C14:1) -> AMP + phosphatidylethanolamine (ditetradec-7-enoyl, n-C14:1) + Diphosphate  (cytosol)
   Genes: ECED1_3292

109. 2-acyl-glycerophospho-glycerol acyltransferase (n-C14:1)
   ATP + 2-Acyl-sn-glycero-3-phosphoglycerol (n-C14:1) + tetradecenoate (n-C14:1) -> AMP + Diphosphate + Phosphatidylglycerol (ditetradec-7-enoyl, n-C14:1)  (cytosol)
   Genes: ECED1_3292

110. acyl-(acyl carrier protein):phosphate acyltransferase (C16:0)
   H+ + Phosphate + Palmitoyl-ACP (n-C16:0ACP) -> acyl carrier protein + Hexadecanoyl-phosphate (n-C16:0)  (cytosol)
   Genes: ECED1_1237 and ECED1_1233

111. acylphosphatase (C16:0)
   Hexadecanoyl-phosphate (n-C16:0) + H2O -> 2 H+ + Phosphate + Hexadecanoate (n-C16:0)  (cytosol)
   Genes: ECED1_0991

112. 2-acyl-glycerophospho-ethanolamine acyltransferase (n-C16:0), EC 2.3.1.40
   ATP + Hexadecanoate (n-C16:0) + 2-Acyl-sn-glycero-3-phosphoethanolamine (n-C16:0) -> AMP + Diphosphate + phosphatidylethanolamine (dihexadecanoyl, n-C16:0)  (cytosol)
   Genes: ECED1_3292

113. 2-acyl-glycerophospho-glycerol acyltransferase (n-C16:0)
   ATP + 2-Acyl-sn-glycero-3-phosphoglycerol (n-C16:0) + Hexadecanoate (n-C16:0) -> AMP + Diphosphate + Phosphatidylglycerol (dihexadecanoyl, n-C16:0)  (cytosol)
   Genes: ECED1_3292

114. acyl-(acyl carrier protein):phosphate acyltransferase (C16:1)
   H+ + Phosphate + cis-hexadec-9-enoyl-[acyl-carrier protein] (n-C16:1) -> Hexadecanoyl-phosphate (n-C16:1) + acyl carrier protein  (cytosol)
   Genes: ECED1_1237 and ECED1_1233

115. acylphosphatase (C16:1)
   Hexadecanoyl-phosphate (n-C16:1) + H2O -> 2 H+ + Phosphate + Hexadecenoate (n-C16:1)  (cytosol)
   Genes: ECED1_0991

116. 2-acyl-glycerophospho-ethanolamine acyltransferase (n-C16:1)
   ATP + Hexadecenoate (n-C16:1) + 2-Acyl-sn-glycero-3-phosphoethanolamine (n-C16:1) -> AMP + phosphatidylethanolamine (dihexadec-9enoyl, n-C16:1) + Diphosphate  (cytosol)
   Genes: ECED1_3292

117. 2-acyl-glycerophospho-glycerol acyltransferase (n-C16:1)
   ATP + Hexadecenoate (n-C16:1) + 2-Acyl-sn-glycero-3-phosphoglycerol (n-C16:1) -> AMP + Diphosphate + Phosphatidylglycerol (dihexadec-9-enoyl, n-C16:1)  (cytosol)
   Genes: ECED1_3292

118. acyl-(acyl carrier protein):phosphate acyltransferase (C18:0)
   H+ + Phosphate + Octadecanoyl-ACP (n-C18:0ACP) -> acyl carrier protein + Octadecanoyl-phosphate (n-C18:0)  (cytosol)
   Genes: ECED1_1237 and ECED1_1233

119. acylphosphatase (C18:0)
   Octadecanoyl-phosphate (n-C18:0) + H2O -> 2 H+ + Phosphate + octadecanoate (n-C18:0)  (cytosol)
   Genes: ECED1_0991

120. 2-acyl-glycerophospho-ethanolamine acyltransferase (n-C18:0), EC 2.3.1.40
   ATP + 2-Acyl-sn-glycero-3-phosphoethanolamine (n-C18:0) + octadecanoate (n-C18:0) -> AMP + phosphatidylethanolamine (dioctadecanoyl, n-C18:0) + Diphosphate  (cytosol)
   Genes: ECED1_3292

121. 2-acyl-glycerophospho-glycerol acyltransferase (n-C18:0)
   ATP + 2-Acyl-sn-glycero-3-phosphoglycerol (n-C18:0) + octadecanoate (n-C18:0) -> AMP + Diphosphate + Phosphatidylglycerol (dioctadecanoyl, n-C18:0)  (cytosol)
   Genes: ECED1_3292

122. acyl-(acyl carrier protein):phosphate acyltransferase (C18:1)
   H+ + Phosphate + cis-octadec-11-enoyl-[acyl-carrier protein] (n-C18:1) -> Octadecanoyl-phosphate (n-C18:1) + acyl carrier protein  (cytosol)
   Genes: ECED1_1237 and ECED1_1233

123. acylphosphatase (C18:1)
   Octadecanoyl-phosphate (n-C18:1) + H2O -> 2 H+ + Phosphate + octadecenoate (n-C18:1)  (cytosol)
   Genes: ECED1_0991